1196178.3 (emmamglass/PATHGENN): Butanoate metabolism
Organism: Listeria monocytogenes serotype 1/2a str. 98-2035
4 reactions and 7 genes.
The model file names no subsystems; reactions are grouped by the subsystem or pathway that their identifiers have in BiGG, VMH, KEGG or MetaCyc, so a group may be only a fragment of its pathway.
Gene identifiers with a prefix, such as lmn:LM5578_1252, appear to be sequence matches in KEGG and can belong to other species.

1. butanal dehydrogenase, EC 1.2.1.10, 1.2.1.57, 1.2.1.87
   Butanal + NAD + CoA <=> Butyryl-CoA + NADH + H+  (cytosol)
   Genes: lmn:LM5578_1252 or lmo:lmo1634

2. Butanoyl-Coa:Phosphate Butanoyltransferase, EC 2.3.1.19
   Phosphate + Butyryl-CoA <=> Butanoylphosphate + CoA  (cytosol)
   Genes: lmn:LM5578_1508 or cni:Calni_0776

3. Atp:Butanoate 1-Phosphotransferase, EC 2.7.2.7
   Butyrate + ATP <=> Butanoylphosphate + ADP  (cytosol)
   Genes: lmo:lmo1370 or lmn:LM5578_1509

4. (S)-2-Hydroxy-2-Methyl-3-Oxobutanoate Carboxy-Lyase, EC 4.1.1.5
   H+ + (2S)-2-hydroxy-2-methyl-3-oxobutanoate => (-)-acetoin + CO2  (cytosol)
   Genes: lmo:lmo1992